Valine, leucine and isoleucine degradation in Klebsiella pneumoniae (metagenomic species pangenome msp_0030)
Subsystem of Gut microbiome atlas model msp_0030, a genome-scale metabolic model of Klebsiella pneumoniae (metagenomic species pangenome msp_0030). It holds 11 reactions.
The model file names no subsystems; reactions are grouped by the subsystem or pathway that their identifiers have in BiGG, VMH, KEGG or MetaCyc, so a group may be only a fragment of its pathway.

1. L-Leucine:2-oxoglutarate aminotransferase, EC 2.6.1.42, 2.6.1.6, 2.6.1.67
   2-Oxoglutarate + L-Leucine <-> L-Glutamate + 4MOP  (cytosol)

2. L-Valine:2-oxoglutarate aminotransferase, EC 2.6.1.42, 2.6.1.6
   2-Oxoglutarate + L-Valine <-> L-Glutamate + 3-Methyl-2-oxobutanoate  (cytosol)

3. L-Isoleucine:2-oxoglutarate aminotransferase, EC 2.6.1.42
   2-Oxoglutarate + L-Isoleucine <-> L-Glutamate + 3MOP  (cytosol)

4. Propanoyl-CoA:carbon-dioxide ligase (ADP-forming), EC 6.4.1.3
   ATP + Propionyl-CoA + H2CO3 -> ADP + Phosphate + H+ + D-methylmalonyl-CoA  (cytosol)

5. (R)-2-Methyl-3-oxopropanoyl-CoA 2-epimerase, EC 5.1.99.1
   L-methylmalonyl-CoA <-> D-methylmalonyl-CoA  (cytosol)

6. (S)-Methylmalonate semialdehyde:NAD+ oxidoreductase, EC 1.2.1.3
   H2O + NAD + 3-Oxo-2-methylpropanoate -> NADH + 2 H+ + Methylmalonate  (cytosol)

7. 3-Hydroxyisopentyl-CoA hydro-lyase, EC 4.2.1.17
   3-Hydroxyisovaleryl-CoA -> H2O + Dimethylacryloyl-CoA  (cytosol)

8. 3-Methylbutanoyl-CoA:(acceptor) 2,3-oxidoreductase, EC 1.3.99.3, 1.3.99.10
   FADH2 + Dimethylacryloyl-CoA -> FAD + Isovaleryl-CoA  (cytosol)

9. (2S,3S)-3-hydroxy-2-methylbutanoyl-CoA:NAD+ oxidoreductase, EC 1.1.1.35, 1.1.1.178
   NADH + H+ + 2-Methylacetoacetyl-CoA -> NAD + 2-methyl-3-hydroxy-butyryl-CoA  (cytosol)

10. (2S,3S)-3-Hydroxy-2-methylbutanoyl-CoA hydro-liase, EC 4.2.1.17
   2-methyl-3-hydroxy-butyryl-CoA <-> H2O + Tiglyl-CoA  (cytosol)

11. (S)-3-Hydroxyisobutyryl-CoA hydro-lyase, EC 4.2.1.17
   H2O + Methacrylyl-CoA <-> (S)-3-Hydroxyisobutyryl-CoA  (cytosol)